P3_E8 (Mvgnu/glyclact): Transport, Outer Membrane Porin (part 1 of 2)
Organism: an organism or community that the file does not name
282 reactions and 10 genes.
The model file names no subsystems; reactions are grouped by the subsystem or pathway that their identifiers have in BiGG, VMH, KEGG or MetaCyc, so a group may be only a fragment of its pathway.

- (S)-Propane-1,2-diol [extracellular space] ⇌ (S)-Propane-1,2-diol [periplasm]. (S)-Propane-1,2-diol transport via diffusion (extracellular to periplasm), encoded by PINHENFL_00873 or PINHENFL_01957 or PINHENFL_02591.
- 2',3'-Cyclic AMP [extracellular space] ⇌ 2',3'-Cyclic AMP [periplasm]. 23cAMP transport via diffusion (extracellular to periplasm), encoded by PINHENFL_00873 or PINHENFL_01957 or PINHENFL_02591.
- 2',3'-Cyclic CMP [extracellular space] ⇌ 2',3'-Cyclic CMP [periplasm]. 23cCMP transport via diffusion (extracellular to periplasm), encoded by PINHENFL_00873 or PINHENFL_01957 or PINHENFL_02591.
- 2',3'-Cyclic GMP [extracellular space] ⇌ 2',3'-Cyclic GMP [periplasm]. 23cGMP transport via diffusion (extracellular to periplasm), encoded by PINHENFL_00873 or PINHENFL_01957 or PINHENFL_02591.
- 2',3'-Cyclic UMP [extracellular space] ⇌ 2',3'-Cyclic UMP [periplasm]. 23cUMP transport via diffusion (extracellular to periplasm), encoded by PINHENFL_00873 or PINHENFL_01957 or PINHENFL_02591.
- 2,3-diaminopropionate [extracellular space] ⇌ 2,3-diaminopropionate [periplasm]. 2,3-diaminopropionate transport via diffusion, encoded by PINHENFL_00873 or PINHENFL_01957 or PINHENFL_02591.
- Meso-2,6-Diaminoheptanedioate [extracellular space] ⇌ Meso-2,6-Diaminoheptanedioate [periplasm]. Meso-2,6-Diaminoheptanedioate transport via diffusion (extracellular to periplasm), encoded by PINHENFL_00873 or PINHENFL_01957 or PINHENFL_02591.
- D-Glycerate 2-phosphate [extracellular space] ⇌ D-Glycerate 2-phosphate [periplasm]. D Glycerate 2 phosphate transport via diffusion extracellular to periplasm, encoded by PINHENFL_00873 or PINHENFL_01957 or PINHENFL_02591.
- 3,4-Dihydroxyphenylacetaldehyde [extracellular space] ⇌ 3,4-Dihydroxyphenylacetaldehyde [periplasm]. Dihydroxyphenylacetaldehyde transport via diffusion (extracellular to periplasm), encoded by PINHENFL_00873 or PINHENFL_01957 or PINHENFL_02591.
- 3 AMP [extracellular space] ⇌ 3 AMP [periplasm]. 3AMP transport via diffusion (extracellular to periplasm), encoded by PINHENFL_00873 or PINHENFL_01957 or PINHENFL_02591.
- 3 CMP [extracellular space] ⇌ 3 CMP [periplasm]. 3CMP transport via diffusion (extracellular to periplasm), encoded by PINHENFL_00873 or PINHENFL_01957 or PINHENFL_02591.
- Guanosine 3 phosphate [extracellular space] ⇌ Guanosine 3 phosphate [periplasm]. 3GMP transport via diffusion (extracellular to periplasm), encoded by PINHENFL_00873 or PINHENFL_01957 or PINHENFL_02591.
- L-alanine-D-glutamate-meso-2,6-diaminoheptanedioate [extracellular space] ⇌ L-alanine-D-glutamate-meso-2,6-diaminoheptanedioate [periplasm]. LalaDgluMdap (tripeptide) transport via diffusion (extracellular to periplasm), encoded by PINHENFL_00873 or PINHENFL_01957 or PINHENFL_02591.
- 3-Phospho-D-glycerate [extracellular space] ⇌ 3-Phospho-D-glycerate [periplasm]. 3 Phospho D glycerate transport via diffusion extracellular to periplasm, encoded by PINHENFL_00873 or PINHENFL_01957 or PINHENFL_02591.
- 3 UMP [extracellular space] ⇌ 3 UMP [periplasm]. 3UMP transport via diffusion (extracellular to periplasm), encoded by PINHENFL_00873 or PINHENFL_01957 or PINHENFL_02591.
- 3 Hydroxyphenylacetic acid C8H8O3 [extracellular space] ⇌ 3 Hydroxyphenylacetic acid C8H8O3 [periplasm]. 3 hydroxyphenylacetic acid transport via diffusion extracellular to periplasm, encoded by PINHENFL_01957 or PINHENFL_02591.
- 4-Hydroxy-benzyl alcohol [extracellular space] ⇌ 4-Hydroxy-benzyl alcohol [periplasm]. 4-hydroxy-benzyl alcohol transport via diffusion (extracellular to periplasm), encoded by PINHENFL_00437 or PINHENFL_02254.
- 4-Hydroxyphenylacetaldehyde [extracellular space] ⇌ 4-Hydroxyphenylacetaldehyde [periplasm]. 4-hydroxyphenylacetaldehyde transport via diffusion (extracellular to periplasm), encoded by PINHENFL_00873 or PINHENFL_01957 or PINHENFL_02591.
- L-alanine-D-glutamate-meso-2,6-diaminoheptanedioate-D-alanine [extracellular space] ⇌ L-alanine-D-glutamate-meso-2,6-diaminoheptanedioate-D-alanine [periplasm]. LalaDgluMdapDala (pentapeptide) transport via diffusion (extracellular to periplasm), encoded by PINHENFL_00873 or PINHENFL_01957 or PINHENFL_02591.
- 4 Hydroxyphenylacetic acid C8H8O3 [extracellular space] ⇌ 4 Hydroxyphenylacetic acid C8H8O3 [periplasm]. 4 hydroxyphenylacetate transport via diffusion extracellular to periplasm, encoded by PINHENFL_00873 or PINHENFL_01957 or PINHENFL_02591.
- 5-Dehydro-D-gluconate [extracellular space] ⇌ 5-Dehydro-D-gluconate [periplasm]. 5-Dehydro-D-gluconate transport via diffusion (extracellular to periplasm), encoded by PINHENFL_00873 or PINHENFL_01957 or PINHENFL_02591.
- 5-Methylthio-D-ribose [extracellular space] ⇌ 5-Methylthio-D-ribose [periplasm]. 5-Methylthio-D-ribose transport via proton diffusion (extracellular to periplasm), encoded by PINHENFL_01957 or PINHENFL_02591.
- 4-Aminobutanoate [extracellular space] ⇌ 4-Aminobutanoate [periplasm]. 4-aminobutyrate transport via diffusion (extracellular to periplasm), encoded by PINHENFL_00873 or PINHENFL_01957 or PINHENFL_02591.
- Acetoacetate [extracellular space] ⇌ Acetoacetate [periplasm]. Acetoacetate transport via diffusion (extracellular to periplasm), encoded by PINHENFL_00873 or PINHENFL_01957 or PINHENFL_02591.
- Acetaldehyde [extracellular space] ⇌ Acetaldehyde [periplasm]. Acetaldehyde transport via diffusion (extracellular to periplasm), encoded by PINHENFL_00873 or PINHENFL_01957 or PINHENFL_02591.
- N-Acetyl-D-galactosamine 1-phosphate [extracellular space] ⇌ N-Acetyl-D-galactosamine 1-phosphate [periplasm]. N-acetyl-D-galactosamine 1-phosphate transport via diffusion (extracellular to periplasm), encoded by PINHENFL_00873 or PINHENFL_01957 or PINHENFL_02591.
- N-Acetyl-D-galactosamine [extracellular space] ⇌ N-Acetyl-D-galactosamine [periplasm]. N-acetyl-D-galactosamine transport via diffusion (extracellular to periplasm), encoded by PINHENFL_00873 or PINHENFL_01957 or PINHENFL_02591.
- N-Acetyl-D-glucosamine 1-phosphate [extracellular space] ⇌ N-Acetyl-D-glucosamine 1-phosphate [periplasm]. N-acetyl-D-glucosamine 1-phosphate transport via diffusion (extracellular to periplasm), encoded by PINHENFL_00873 or PINHENFL_01957 or PINHENFL_02591.
- N-Acetyl-D-glucosamine [extracellular space] ⇌ N-Acetyl-D-glucosamine [periplasm]. N-Acetyl-D-glucosamine transport via diffusion (extracellular to periplasm), encoded by PINHENFL_00873 or PINHENFL_01957 or PINHENFL_02591.
- N-Acetyl-D-mannosamine [extracellular space] ⇌ N-Acetyl-D-mannosamine [periplasm]. N-acetyl-D-mannosamine transport via diffusion (extracellular to periplasm), encoded by PINHENFL_00873 or PINHENFL_01957 or PINHENFL_02591.
- N-Acetylmuramate [extracellular space] → N-Acetylmuramate [periplasm]. N-acetylmuramate transport via diffusion (extracellular to periplasm), encoded by PINHENFL_00873 or PINHENFL_01957 or PINHENFL_02591.
- Cis-Aconitate [extracellular space] ⇌ Cis-Aconitate [periplasm]. Cisaconitat transport via diffusion extracellular to periplasm, encoded by PINHENFL_00873 or PINHENFL_01957 or PINHENFL_02591.
- O-Acetyl-L-serine [extracellular space] ⇌ O-Acetyl-L-serine [periplasm]. O-Acetyl-L-serine transport via diffusion (extracellular to periplasm), encoded by PINHENFL_00873 or PINHENFL_01957 or PINHENFL_02591.
- Acetate [extracellular space] ⇌ Acetate [periplasm]. Acetate transport via diffusion (extracellular to periplasm), encoded by PINHENFL_00437 or PINHENFL_00873 or PINHENFL_01957 or PINHENFL_02254 or PINHENFL_02591.
- Adenine [extracellular space] ⇌ Adenine [periplasm]. Adenine transport via diffusion (extracellular to periplasm), encoded by PINHENFL_00873 or PINHENFL_01957 or PINHENFL_02591.
- 2-Aminoethylphosphonate [extracellular space] ⇌ 2-Aminoethylphosphonate [periplasm]. AEP transport via diffusion extracellular to periplasm, encoded by PINHENFL_00873 or PINHENFL_01957 or PINHENFL_02591.
- Agmatine [extracellular space] ⇌ Agmatine [periplasm]. Agmatine transport via diffusion (extracellular to periplasm), encoded by PINHENFL_00873 or PINHENFL_01957 or PINHENFL_02591.
- 2-Oxoglutarate [extracellular space] ⇌ 2-Oxoglutarate [periplasm]. Alpha-ketoglutarate transport via diffusion (extracellular to periplasm), encoded by PINHENFL_00873 or PINHENFL_01957 or PINHENFL_02591.
- D-Alanyl-D-alanine [extracellular space] ⇌ D-Alanyl-D-alanine [periplasm]. D-alanyl-D-alanine (DalaDala) transport via diffusion (extracellular to periplasm), encoded by PINHENFL_00873 or PINHENFL_01957 or PINHENFL_02591.
- L-Alanine [extracellular space] ⇌ L-Alanine [periplasm]. L-alanine transport via diffusion (extracellular to periplasm), encoded by PINHENFL_00873 or PINHENFL_01957 or PINHENFL_02591.
- Allantoin [extracellular space] ⇌ Allantoin [periplasm]. Allantoin transport via diffusion (extracellular to periplasm), encoded by PINHENFL_00873 or PINHENFL_01957 or PINHENFL_02591.
- D-Allose [extracellular space] ⇌ D-Allose [periplasm]. Allose transport via diffusion (extracellular to periplasm), encoded by PINHENFL_00873 or PINHENFL_01957 or PINHENFL_02591.
- AMP [extracellular space] ⇌ AMP [periplasm]. AMP transport via diffusion (extracellular to periplasm), encoded by PINHENFL_00873 or PINHENFL_01957 or PINHENFL_02591.
- N-Acetyl-D-glucosamine(anhydrous)N-Acetylmuramic acid [extracellular space] ⇌ N-Acetyl-D-glucosamine(anhydrous)N-Acetylmuramic acid [periplasm]. GlcNAc-anhMurNAc transport via diffusion (extracellular to periplasm), encoded by PINHENFL_00873 or PINHENFL_01957 or PINHENFL_02591.
- Arbutin [extracellular space] → Arbutin [periplasm]. Arbutin transport via diffusion (extracellular to periplasm), encoded by PINHENFL_01957 or PINHENFL_02591.
- L-Arabinose [extracellular space] ⇌ L-Arabinose [periplasm]. L-arabinose transport via diffusion (extracellular to periplasm), encoded by PINHENFL_00873 or PINHENFL_01957 or PINHENFL_02591.
- L-Arginine [extracellular space] ⇌ L-Arginine [periplasm]. L-arginine transport via diffusion (extracellular to periplasm), encoded by PINHENFL_00873 or PINHENFL_01957 or PINHENFL_02591.
- L-Ascorbate [extracellular space] ⇌ L-Ascorbate [periplasm]. L-ascorbate transport via diffusion (extracellular to periplasm), encoded by PINHENFL_00873 or PINHENFL_01957 or PINHENFL_02591.
- L-Asparagine [extracellular space] ⇌ L-Asparagine [periplasm]. L-asparagine transport via diffusion (extracellular to periplasm), encoded by PINHENFL_00873 or PINHENFL_01957 or PINHENFL_02591.
- Arsenite [extracellular space] ⇌ Arsenite [periplasm]. Arsenite transport via diffusion (extracellular to periplasm), encoded by PINHENFL_00873 or PINHENFL_01957 or PINHENFL_02591.
- L-Aspartate [extracellular space] ⇌ L-Aspartate [periplasm]. L-aspartate transport via diffusion (extracellular to periplasm), encoded by PINHENFL_00873 or PINHENFL_01957 or PINHENFL_02591.
- Beta-Alanine [extracellular space] ⇌ Beta-Alanine [periplasm]. Beta-alanine transport via diffusion (extracellular to periplasm), encoded by PINHENFL_00873 or PINHENFL_01957 or PINHENFL_02591.
- Biotin [extracellular space] ⇌ Biotin [periplasm]. Biotin transport via diffusion (extracellular to periplasm), encoded by PINHENFL_01957 or PINHENFL_02591.
- Butanesulfonate [extracellular space] ⇌ Butanesulfonate [periplasm]. Butanesulfonate transport via diffusion (extracellular to periplasm), encoded by PINHENFL_00437 or PINHENFL_00873 or PINHENFL_01957 or PINHENFL_02254 or PINHENFL_02591.
- Butyrate (n-C4:0) [extracellular space] ⇌ Butyrate (n-C4:0) [periplasm]. Butyrate transport via diffusion (extracellular to periplasm), encoded by PINHENFL_00437 or PINHENFL_00873 or PINHENFL_01957 or PINHENFL_02254 or PINHENFL_02591.
- Calcium [extracellular space] ⇌ Calcium [periplasm]. Calcium (Ca+2) transport via diffusion (extracellular to periplasm) (EC 3.6.3.8), encoded by PINHENFL_00437 or PINHENFL_00873 or PINHENFL_01957 or PINHENFL_02254 or PINHENFL_02591.
- Cadmium [extracellular space] ⇌ Cadmium [periplasm]. Cadmium (Cd+2) transport via diffusion (extracellular to periplasm), encoded by PINHENFL_00437 or PINHENFL_00873 or PINHENFL_01957 or PINHENFL_02254 or PINHENFL_02591.
- Cys Gly [extracellular space] ⇌ Cys Gly [periplasm]. L-Cysteinylglycine transport via diffusion (extracellular to periplasm), encoded by PINHENFL_00873 or PINHENFL_01957 or PINHENFL_02591.
- Choline [extracellular space] ⇌ Choline [periplasm]. Choline transport via diffusion (extracellular to periplasm), encoded by PINHENFL_00873 or PINHENFL_01957 or PINHENFL_02591.
- N,N'-diacetylchitobiose [extracellular space] ⇌ N,N'-diacetylchitobiose [periplasm]. Chitobiose transport via diffusion (extracellular to periplasm), encoded by PINHENFL_01957 or PINHENFL_02591.
- Citrate [extracellular space] ⇌ Citrate [periplasm]. Citrate transport via diffusion (extracellular to periplasm), encoded by PINHENFL_00873 or PINHENFL_01957 or PINHENFL_02591.
- Cellobiose [extracellular space] ⇌ Cellobiose [periplasm]. Cellobiose transport transport via diffusion extracellular to periplasm, encoded by PINHENFL_01957 or PINHENFL_02591.
- Chloride [extracellular space] ⇌ Chloride [periplasm]. Chloride (Cl-1) transport via diffusion (extracellular to periplasm), encoded by PINHENFL_00437 or PINHENFL_00873 or PINHENFL_01957 or PINHENFL_02254 or PINHENFL_02591.
- CMP [extracellular space] ⇌ CMP [periplasm]. CMP transport via diffusion (extracellular to periplasm), encoded by PINHENFL_00873 or PINHENFL_01957 or PINHENFL_02591.
- Chloramphenicol [extracellular space] ⇌ Chloramphenicol [periplasm]. Chloramphenicol transport via diffusion (extracellular to periplasm), encoded by PINHENFL_01957 or PINHENFL_02591.
- CO2 [extracellular space] ⇌ CO2 [periplasm]. CO2 transport via diffusion (extracellular to periplasm), encoded by PINHENFL_00437 or PINHENFL_00873 or PINHENFL_01957 or PINHENFL_02254 or PINHENFL_02591 (can also be spontaneous).
- Co2+ [extracellular space] ⇌ Co2+ [periplasm]. Cobalt (Co+2) transport via diffusion (extracellular to periplasm), encoded by PINHENFL_00437 or PINHENFL_00873 or PINHENFL_01957 or PINHENFL_02254 or PINHENFL_02591.
- L-Carnitine [extracellular space] ⇌ L-Carnitine [periplasm]. L-carnitine transport via diffusion (extracellular to periplasm), encoded by PINHENFL_00873 or PINHENFL_01957 or PINHENFL_02591.
- Cytosine [extracellular space] ⇌ Cytosine [periplasm]. Cytosine transport via diffusion (extracellular to periplasm), encoded by PINHENFL_00873 or PINHENFL_01957 or PINHENFL_02591.
- Copper [extracellular space] ⇌ Copper [periplasm]. Copper (Cu+2) transport via diffusion (extracellular to periplasm), encoded by PINHENFL_00437 or PINHENFL_00873 or PINHENFL_01957 or PINHENFL_02254 or PINHENFL_02591.
- Cu+ [extracellular space] ⇌ Cu+ [periplasm]. Copper (Cu+1) transport via diffusion (extracellular to periplasm), encoded by PINHENFL_00437 or PINHENFL_00873 or PINHENFL_01957 or PINHENFL_02254 or PINHENFL_02591.
- Hydrogen cyanide [extracellular space] ⇌ Hydrogen cyanide [periplasm]. Cyanide transport via diffusion (extracellular to periplasm), encoded by PINHENFL_00873 or PINHENFL_01957 or PINHENFL_02591.
- Cyanate [extracellular space] ⇌ Cyanate [periplasm]. Cyanate transport via diffusion (extracellular to periplasm), encoded by PINHENFL_00873 or PINHENFL_01957 or PINHENFL_02591.
- D-Cysteine [extracellular space] ⇌ D-Cysteine [periplasm]. D-cysteine transport via diffusion (extracellular to periplasm), encoded by PINHENFL_00873 or PINHENFL_01957 or PINHENFL_02591.
- L-Cysteine [extracellular space] ⇌ L-Cysteine [periplasm]. L-cysteine transport via diffusion (extracellular to periplasm), encoded by PINHENFL_00873 or PINHENFL_01957 or PINHENFL_02591.
- Cytidine [extracellular space] ⇌ Cytidine [periplasm]. Cytidine transport via diffusion (extracellular to periplasm), encoded by PINHENFL_00873 or PINHENFL_01957 or PINHENFL_02591.
- D-Alanine [extracellular space] ⇌ D-Alanine [periplasm]. D-Alanine transport via diffusion (extracellular to periplasm), encoded by PINHENFL_00873 or PINHENFL_01957 or PINHENFL_02591.
- DAMP [extracellular space] ⇌ DAMP [periplasm]. DAMP transport via diffusion (extracellular to periplasm), encoded by PINHENFL_00873 or PINHENFL_01957 or PINHENFL_02591.
- 1,5-Diaminopentane [extracellular space] ⇌ 1,5-Diaminopentane [periplasm]. 1,5-Diaminopentane transport via diffusion (extracellular to periplasm), encoded by PINHENFL_00873 or PINHENFL_01957 or PINHENFL_02591.
- D Arabinose [extracellular space] ⇌ D Arabinose [periplasm]. D-arabinose transport via diffusion (extracellular to periplasm), encoded by PINHENFL_01957 or PINHENFL_02591.
- Decanoate (n-C10:0) [extracellular space] ⇌ Decanoate (n-C10:0) [periplasm]. Decanoate transport via diffusion (extracellular to periplasm), encoded by PINHENFL_00118 or PINHENFL_00873 or PINHENFL_01957 or PINHENFL_02591.
- DCMP [extracellular space] ⇌ DCMP [periplasm]. DCMP transport via diffusion (extracellular to periplasm), encoded by PINHENFL_00873 or PINHENFL_01957 or PINHENFL_02591.
- 2-Dehydro-3-deoxy-D-gluconate [extracellular space] ⇌ 2-Dehydro-3-deoxy-D-gluconate [periplasm]. 2-dehydro-3-deoxy-D-gluconate transport via diffusion (extracellular to periplasm), encoded by PINHENFL_00873 or PINHENFL_01957 or PINHENFL_02591.
- DGMP [extracellular space] ⇌ DGMP [periplasm]. DGMP transport via diffusion (extracellular to periplasm), encoded by PINHENFL_00873 or PINHENFL_01957 or PINHENFL_02591.
- Deoxyguanosine [extracellular space] ⇌ Deoxyguanosine [periplasm]. Deoxyguanosine transport via diffusion (extracellular to periplasm), encoded by PINHENFL_00873 or PINHENFL_01957 or PINHENFL_02591.
- Dihydroxyacetone [extracellular space] ⇌ Dihydroxyacetone [periplasm]. Dihydroxyacetone transport via diffusion (extracellular to periplasm), encoded by PINHENFL_00873 or PINHENFL_01957 or PINHENFL_02591.
- DIMP C10H12N4O7P [extracellular space] ⇌ DIMP C10H12N4O7P [periplasm]. DIMP transport via diffusion (extracellular to periplasm), encoded by PINHENFL_00873 or PINHENFL_01957 or PINHENFL_02591.
- Deoxyinosine [extracellular space] ⇌ Deoxyinosine [periplasm]. Deoxyinosine transport via diffusion (extracellular to periplasm), encoded by PINHENFL_00873 or PINHENFL_01957 or PINHENFL_02591.
- Dimethyl sulfoxide [extracellular space] ⇌ Dimethyl sulfoxide [periplasm]. Dimethyl sulfoxide transport via diffusion (extracellular to periplasm), encoded by PINHENFL_00873 or PINHENFL_01957 or PINHENFL_02591.
- Dimethyl sulfide [extracellular space] ⇌ Dimethyl sulfide [periplasm]. Dimethyl sulfide transport via diffusion (extracellular to periplasm), encoded by PINHENFL_00873 or PINHENFL_01957 or PINHENFL_02591.
- Dopamine [extracellular space] ⇌ Dopamine [periplasm]. Dopamine transport via diffusion (extracellular to periplasm), encoded by PINHENFL_00873 or PINHENFL_01957 or PINHENFL_02591.
- Doxorubicin [extracellular space] ⇌ Doxorubicin [periplasm]. Doxorubicin transport via diffusion (extracellular to periplasm), encoded by PINHENFL_01957 or PINHENFL_02591.
- Deoxyribose [extracellular space] ⇌ Deoxyribose [periplasm]. Deoxyribose transport via diffusion extracellular to periplasm, encoded by PINHENFL_00873 or PINHENFL_01957 or PINHENFL_02591.
- D-Serine [extracellular space] ⇌ D-Serine [periplasm]. D-serine transport via diffusion (extracellular to periplasm), encoded by PINHENFL_00873 or PINHENFL_01957 or PINHENFL_02591.
- DTMP [extracellular space] ⇌ DTMP [periplasm]. DTMP transport via diffusion (extracellular to periplasm), encoded by PINHENFL_00873 or PINHENFL_01957 or PINHENFL_02591.
- DUMP [extracellular space] ⇌ DUMP [periplasm]. DUMP transport via diffusion (extracellular to periplasm), encoded by PINHENFL_00873 or PINHENFL_01957 or PINHENFL_02591.
- D-Lactate [extracellular space] ⇌ D-Lactate [periplasm]. D-lactate transport via diffusion (extracellular to periplasm), encoded by PINHENFL_00873 or PINHENFL_01957 or PINHENFL_02591.
- Ethanolamine [extracellular space] ⇌ Ethanolamine [periplasm]. Ethanolamine transport via diffusion (extracellular), encoded by PINHENFL_00873 or PINHENFL_01957 or PINHENFL_02591.
- Ethanesulfonate [extracellular space] ⇌ Ethanesulfonate [periplasm]. Ethanesulfonate transport via diffusion (extracellular to periplasm), encoded by PINHENFL_00437 or PINHENFL_00873 or PINHENFL_01957 or PINHENFL_02254 or PINHENFL_02591.
- Ethanol [extracellular space] ⇌ Ethanol [periplasm]. Ethanol transport via diffusion (extracellular to periplasm), encoded by PINHENFL_00437 or PINHENFL_00873 or PINHENFL_01957 or PINHENFL_02254 or PINHENFL_02591.
- D-Fructose 6-phosphate [extracellular space] ⇌ D-Fructose 6-phosphate [periplasm]. Fructose 6-phosphate transport via diffusion (extracellular to periplasm), encoded by PINHENFL_00873 or PINHENFL_01957 or PINHENFL_02591.
- Formaldehyde [extracellular space] ⇌ Formaldehyde [periplasm]. Formaldehyde transport via diffusion (extracellular to periplasm), encoded by PINHENFL_00873 or PINHENFL_01957 or PINHENFL_02591.
- Fe2+ [extracellular space] ⇌ Fe2+ [periplasm]. Iron (II) transport via diffusion (extracellular to periplasm), encoded by PINHENFL_00437 or PINHENFL_00873 or PINHENFL_01957 or PINHENFL_02254 or PINHENFL_02591 or PINHENFL_03300.
- Iron (Fe3+) [extracellular space] ⇌ Iron (Fe3+) [periplasm]. Iron (III) transport via diffusion (extracellular to periplasm), encoded by PINHENFL_00437 or PINHENFL_00873 or PINHENFL_01957 or PINHENFL_02254 or PINHENFL_02591.
- Formamide [extracellular space] ⇌ Formamide [periplasm]. Formamide transport via diffusion extracellular to periplasm, encoded by PINHENFL_00873 or PINHENFL_01957 or PINHENFL_02591.
- Formate [extracellular space] ⇌ Formate [periplasm]. Formate transport via diffusion (extracellular to periplasm), encoded by PINHENFL_00437 or PINHENFL_00873 or PINHENFL_01957 or PINHENFL_02254 or PINHENFL_02591.
- Fructoselysine [extracellular space] ⇌ Fructoselysine [periplasm]. Fructoselysine transporter via diffusion (extracellular), encoded by PINHENFL_00873 or PINHENFL_01957 or PINHENFL_02591.
- D-Fructuronate [extracellular space] ⇌ D-Fructuronate [periplasm]. D-fructuronate transport via diffusion (extracellular), encoded by PINHENFL_00873 or PINHENFL_01957 or PINHENFL_02591.
- D-Fructose [extracellular space] ⇌ D-Fructose [periplasm]. D-fructose transport via diffusion (extracellular to periplasm), encoded by PINHENFL_00873 or PINHENFL_01849 or PINHENFL_01957 or PINHENFL_02591.
- L-Fucose [extracellular space] ⇌ L-Fucose [periplasm]. L-fucose transport via diffusion (extracellular to periplasm), encoded by PINHENFL_00873 or PINHENFL_01957 or PINHENFL_02591.
- Fumarate [extracellular space] ⇌ Fumarate [periplasm]. Fumarate transport via diffusion (extracellular to periplasm), encoded by PINHENFL_00873 or PINHENFL_01957 or PINHENFL_02591.
- Fusidic acid [extracellular space] ⇌ Fusidic acid [periplasm]. Fusidic acid transport via diffusion (extracellular to periplasm), encoded by PINHENFL_01957 or PINHENFL_02591.
- D-Glucose 1-phosphate [extracellular space] ⇌ D-Glucose 1-phosphate [periplasm]. D-glucose 1-phosphate transport via diffusion, encoded by PINHENFL_00873 or PINHENFL_01957 or PINHENFL_02591.
- Sn-Glycero-3-phosphocholine [extracellular space] ⇌ Sn-Glycero-3-phosphocholine [periplasm]. Glycero-3-phosphocholine transport via diffusion (extracellular to periplasm), encoded by PINHENFL_00873 or PINHENFL_01957 or PINHENFL_02591.
- Sn-Glycero-3-phosphoethanolamine [extracellular space] ⇌ Sn-Glycero-3-phosphoethanolamine [periplasm]. Glycero-3-phosphoethanolamine transport via diffusion (extracellular to periplasm), encoded by PINHENFL_00873 or PINHENFL_01957 or PINHENFL_02591.
- Glycerophosphoglycerol [extracellular space] ⇌ Glycerophosphoglycerol [periplasm]. Glycerophoglycerol transport via diffusion (extracellular to periplasm), encoded by PINHENFL_00873 or PINHENFL_01957 or PINHENFL_02591.
- Sn-Glycero-3-phospho-1-inositol [extracellular space] ⇌ Sn-Glycero-3-phospho-1-inositol [periplasm]. Glycero-3-phospho-1-inositol transport via diffusion (extracellular to periplasm), encoded by PINHENFL_00873 or PINHENFL_01957 or PINHENFL_02591.
- Glycerophosphoserine [extracellular space] ⇌ Glycerophosphoserine [periplasm]. Glycerophosphserine transport via diffusion (extracellular to periplasm), encoded by PINHENFL_00873 or PINHENFL_01957 or PINHENFL_02591.
- D-Glucose 6-phosphate [extracellular space] ⇌ D-Glucose 6-phosphate [periplasm]. Glucose 6-phosphate transport via diffusion (extracellular to periplasm), encoded by PINHENFL_00873 or PINHENFL_01957 or PINHENFL_02591.
- Alpha-D-Galactose 1-phosphate [extracellular space] ⇌ Alpha-D-Galactose 1-phosphate [periplasm]. D-galactose 1-phosphate transport via diffusion (extracellular to periplasm), encoded by PINHENFL_00873 or PINHENFL_01957 or PINHENFL_02591.
- D Galactosamine C6H13NO5 [extracellular space] ⇌ D Galactosamine C6H13NO5 [periplasm]. D Galactosamine transport transport via diffusion extracellular to periplasm, encoded by PINHENFL_01957 or PINHENFL_02591.
- Beta D-Galactose [extracellular space] ⇌ Beta D-Galactose [periplasm]. Beta D-galactose transport via diffusion (extracellular to periplasm), encoded by PINHENFL_00873 or PINHENFL_01957 or PINHENFL_02591.
- L-Galactonate [extracellular space] ⇌ L-Galactonate [periplasm]. L-galactonate transport via diffusion (extracellular to periplasm), encoded by PINHENFL_00873 or PINHENFL_01957 or PINHENFL_02591.
- D-Galactonate [extracellular space] ⇌ D-Galactonate [periplasm]. D-galactonate transport via diffusion (extracellular to periplasm), encoded by PINHENFL_00873 or PINHENFL_01957 or PINHENFL_02591.
- D-Galactarate [extracellular space] ⇌ D-Galactarate [periplasm]. D-galactarte transport via diffusion (extracellular to periplasm), encoded by PINHENFL_00873 or PINHENFL_01957 or PINHENFL_02591.
- Galactitol [extracellular space] ⇌ Galactitol [periplasm]. Galactitol transport via diffusion (extracellular to periplasm), encoded by PINHENFL_00873 or PINHENFL_01957 or PINHENFL_02591.
- D-Galacturonate [extracellular space] ⇌ D-Galacturonate [periplasm]. D-galacturonate transport via diffusion (extracellular to periplasm), encoded by PINHENFL_00437 or PINHENFL_00873 or PINHENFL_01957 or PINHENFL_02254 or PINHENFL_02591.
- D-Galactose [extracellular space] ⇌ D-Galactose [periplasm]. D-galactose transport via diffusion (extracellular to periplasm), encoded by PINHENFL_00873 or PINHENFL_01957 or PINHENFL_02591.
- D-Glucosamine 6-phosphate [extracellular space] ⇌ D-Glucosamine 6-phosphate [periplasm]. D-glucosamine 6-phosphate transport via diffusion (extracellular to periplasm), encoded by PINHENFL_00873 or PINHENFL_01957 or PINHENFL_02591.
- D-Glucosamine [extracellular space] ⇌ D-Glucosamine [periplasm]. D-glucosamine transport via diffusion (extracellular to periplasm), encoded by PINHENFL_00873 or PINHENFL_01957 or PINHENFL_02591.
- Gamma-butyrobetaine [extracellular space] ⇌ Gamma-butyrobetaine [periplasm]. Gamma-butyrobetaine transport via diffusion (extracellular to periplasm), encoded by PINHENFL_00873 or PINHENFL_01957 or PINHENFL_02591.
- GDP [extracellular space] ⇌ GDP [periplasm]. GDP transport via diffusion (extracellular to periplasm), encoded by PINHENFL_00873 or PINHENFL_01957 or PINHENFL_02591.
- D-Gluconate [extracellular space] ⇌ D-Gluconate [periplasm]. D-gluconate transport via diffusion (extracellular to periplasm), encoded by PINHENFL_00873 or PINHENFL_01957 or PINHENFL_02591.
- D-Glucarate [extracellular space] ⇌ D-Glucarate [periplasm]. D-glucarate transport via diffusion (extracellular to periplasm), encoded by PINHENFL_00873 or PINHENFL_01957 or PINHENFL_02591.
- D-Glucuronate 1-phosphate [extracellular space] ⇌ D-Glucuronate 1-phosphate [periplasm]. D-glucuronate 1-phosphate transport via diffusion (extracellular to periplasm), encoded by PINHENFL_00873 or PINHENFL_01957 or PINHENFL_02591.
- D-Glucuronate [extracellular space] ⇌ D-Glucuronate [periplasm]. D-glucuronat transport via diffusion (extracellular to periplasm), encoded by PINHENFL_00437 or PINHENFL_00873 or PINHENFL_01957 or PINHENFL_02254 or PINHENFL_02591.
- D-Glucose [extracellular space] ⇌ D-Glucose [periplasm]. Glucose transport via diffusion (extracellular to periplasm), encoded by PINHENFL_01849 or PINHENFL_01957 or PINHENFL_02591.
- L-Glutamine [extracellular space] ⇌ L-Glutamine [periplasm]. L-glutamine transport via diffusion (extracellular to periplasm), encoded by PINHENFL_00873 or PINHENFL_01957 or PINHENFL_02591.
- L-Glutamate [extracellular space] ⇌ L-Glutamate [periplasm]. L-glutamate transport via diffusion (extracellular to periplasm), encoded by PINHENFL_00873 or PINHENFL_01957 or PINHENFL_02591.